Folate metabolism in Clostridioides difficile CIP 107932
Subsystem of AGORA2 Clostridioides difficile CIP 107932, a genome-scale metabolic model of Clostridioides difficile CIP 107932, version 2.01. It holds 28 reactions and 37 genes.

- chorismate + L-glutamine -> 4-amino-4-deoxychorismate + L-glutamate in the cytosol. 4-amino-4-deoxychorismate synthase (EC 2.6.1.85), encoded by 499176.4.958_21.peg or 499176.4.959_22.peg.
- 4-amino-4-deoxychorismate -> 4-Aminobenzoate + H+ + Pyruvate in the cytosol. 4-aminobenzoate synthase (EC 4.1.3.38), encoded by 499176.4.960.peg.
- 2-Amino-4-hydroxy-6-hydroxymethyl-7,8-dihydropteridine + 4-Aminobenzoate -> Dihydropteroate + H2O in the cytosol. dihydropteroate synthase (EC 2.5.1.15), encoded by (WP_042520463.1 or EAA_RS0207030) or WP_009889786.1.
- ATP + Dihydropteroate + L-glutamate -> ADP + 7,8-Dihydrofolate + H+ + phosphate in the cytosol. dihydrofolate synthase (EC 6.3.2.12), encoded by 499176.4.2887_11_19.peg.
- 7,8-Dihydrofolate + NADP+ <-> Folate + NADPH in the cytosol. dihydrofolate reductase (EC 1.5.1.3), encoded by KNZ77_RS16830 or WP_009887849.1 or EAA_RS02000000219525 or EAA_RS0214150 or EAA_RS0200480 or WP_009891250.1.
- 7,8-Dihydrofolate + H+ + NADPH <-> NADP+ + 5,6,7,8-Tetrahydrofolate in the cytosol. Dihydrofolate Reductase (EC 1.5.1.3), encoded by 499176.4.2326_12.peg or 499176.4.2446_12.peg or 499176.4.2447_12.peg or 499176.4.963_16.peg.
- 5-formyltetrahydrofolate(2-) + L-glutamate <-> H+ + N-Formyl-L-glutamate + 5,6,7,8-Tetrahydrofolate in the cytosol. 5-Formyltetrahydrofolate:L-glutamate N-formiminotransferase, encoded by EAA_RS0212950 or WP_009890794.1.
- ATP + L-glutamate + 5,6,7,8-Tetrahydrofolate -> ADP + H+ + phosphate + Tetrahydrofolyl-[Glu](2) in the cytosol. TetrahydrofolateL-glutamate gamma-ligase (ADP-forming) (EC 6.3.2.17), encoded by 499176.4.2887_11_19.peg.
- ATP + Formate + 5,6,7,8-Tetrahydrofolate -> 10-Formyltetrahydrofolate + ADP + phosphate in the cytosol. Formate-Tetrahydrofolate Ligase (EC 6.3.2.17), encoded by KNZ77_RS03925 or EAA_RS0203685.
- 10-Formyltetrahydrofolate + ATP + 4 L-glutamate -> 10-formyltetrahydrofolate-[Glu](5) + ADP + 3 H2O + H+ + phosphate in the cytosol. Folylpolyglutamate Synthetase (10Fthf) (EC 6.3.2.17), encoded by EAA_RS0216345 and EAA_RS0216345.
- H2O + 5,10-Methenyltetrahydrofolate <-> 10-Formyltetrahydrofolate + H+ in the cytosol. Methenyltetrahydrofolate Cyclohydrolase (EC 3.5.4.9), encoded by (KNZ77_RS03925 or EAA_RS0203685) or (EAA_RS0203695 and EAA_RS0203695).
- 5-Formiminotetrahydrofolate + L-glutamate <-> N-Formimidoyl-L-glutamate + H+ + 5,6,7,8-Tetrahydrofolate in the cytosol. Glutamate formiminotransferase (EC 2.1.2.5) @ Glutamate formyltransferase, encoded by EAA_RS0212950 or WP_009890794.1.
- Glycine + NAD+ + 5,6,7,8-Tetrahydrofolate -> CO2 + 5,10-Methylenetetrahydrofolate + NADH + Ammonium in the cytosol. Glycine Cleavage System (EC 2.1.2.10), encoded by EAA_RS0201340 or purN.
- 5-Methyltetrahydrofolate + NADP+ <-> 2 H+ + 5,10-Methylenetetrahydrofolate + NADPH in the cytosol. methylenetetrahydrofolate reductase NADPH2 (EC 1.5.1.20), encoded by EAA_RS0203705 or WP_003432262.1.
- 5,10-Methylenetetrahydrofolate + NADP+ <-> 5,10-Methenyltetrahydrofolate + NADPH in the cytosol. Methylenetetrahydrofolate Dehydrogenase (NADP) (EC 1.5.1.5), encoded by EAA_RS0203695 and EAA_RS0203695.
- 5-formyltetrahydrofolate(2-) + H+ <-> H2O + 5,10-Methenyltetrahydrofolate in the cytosol. aminomethyltransferase, encoded by purN or EAA_RS0201340.
- N2-Formyl-N1-(5-phospho-D-ribosyl)glycinamide + 2 H+ + 5,6,7,8-Tetrahydrofolate <-> N1-(5-Phospho-D-ribosyl)glycinamide + H2O + 5,10-Methenyltetrahydrofolate in the cytosol. rxn03005, encoded by EAA_RS0201340 or purN.
- 2-Amino-4-hydroxy-6-hydroxymethyl-7,8-dihydropteridine diphosphate + 4-Aminobenzoate -> Dihydropteroate + Diphosphate in the cytosol. dihydropteroate synthase (EC 2.5.1.15), encoded by 499176.4.963_16.peg.
- meso-2,6-Diaminoheptanedioate + H2O + NADP+ <-> H+ + L-2-Amino-6-oxopimelate + NADPH + Ammonium in the cytosol. Meso-diaminopimelate D-dehydrogenase (EC 1.4.1.16), encoded by 499176.4.1403.peg or 499176.4.1607.peg.
- 7,8-dihydroneopterin 3-triphosphate(4-) + H2O -> Dihydroneopterin monophosphate + H+ + Diphosphate in the cytosol. Dihydroneopterin triphosphate pyrophosphatase (EC 3.6.1.-), no gene assigned.
- Dihydroneopterin monophosphate + H2O -> Dihydroneopterin + phosphate in the cytosol. Dihydroneopterin monophosphate dephosphorylase (EC 3.6.1.-), no gene assigned.
- Dihydroneopterin -> 2-Amino-4-hydroxy-6-hydroxymethyl-7,8-dihydropteridine + glycolaldehyde in the cytosol. dihydroneopterin aldolase (EC 4.1.2.25), encoded by 499176.4.964_7.peg.
- 2-Amino-4-hydroxy-6-hydroxymethyl-7,8-dihydropteridine + ATP -> 2-Amino-4-hydroxy-6-hydroxymethyl-7,8-dihydropteridine diphosphate + AMP + H+ in the cytosol. 2-amino-4-hydroxy-6-hydroxymethyldihydropteridine diphosphokinase (EC 2.7.6.3), encoded by 499176.4.962_1.peg or 499176.4.965.peg.
- 5-formyltetrahydrofolate(2-) + ATP -> ADP + 5,10-Methenyltetrahydrofolate + phosphate in the cytosol. 5-Formethyltetrahydrofolate Cyclo-Ligase (EC 6.3.3.2), encoded by KNZ77_RS17395 or EAA_RS0217210.
- GTP + H2O -> Formamidopyrimidine nucleoside triphosphate in the cytosol. GTP 7, 8-8, 9-Dihydrolase (EC 3.5.4.16), encoded by EAA_RS0207025 or (EAA_RS0209315 or WP_009893306.1).
- Formamidopyrimidine nucleoside triphosphate + H2O -> 2,5-Diaminopyrimidine nucleoside triphosphate + Formate + H+ in the cytosol. Formamidopyrimidine Nucleoside Triphosphate 7, 8-8, 9-Dihydrolase (EC 3.5.4.16), encoded by EAA_RS0207025 or (EAA_RS0209315 or WP_009893306.1).
- 2,5-Diaminopyrimidine nucleoside triphosphate -> 2,5-Diamino-6-(5-triphosphoryl-3,4-trihydroxy-2-oxopentyl)- amino-4-oxopyrimidine in the cytosol. GTP 7, 8-8, 9-Dihydrolase (EC 3.5.4.16), encoded by EAA_RS0207025 or (WP_009893306.1 or EAA_RS0209315).
- 7,8-dihydroneopterin 3-triphosphate(4-) + H2O -> 2,5-Diamino-6-(5-triphosphoryl-3,4-trihydroxy-2-oxopentyl)- amino-4-oxopyrimidine in the cytosol. 2-Amino-4-Hydroxy-6- (Erythro-1, 2, 3-Trihydroxypropyl) Dihydropteridine Triphosphate 7, 8-8, 9-Dihydrolase (EC 3.5.4.16), encoded by EAA_RS0207025 or (WP_009893306.1 or EAA_RS0209315).

Genes: EAA_RS0212950, WP_009890794.1, 499176.4.960.peg, 499176.4.958_21.peg, 499176.4.959_22.peg, 499176.4.1403.peg, 499176.4.1607.peg, KNZ77_RS16830, WP_009887849.1, EAA_RS02000000219525, EAA_RS0214150, EAA_RS0200480, WP_009891250.1, 499176.4.2326_12.peg, 499176.4.2446_12.peg, 499176.4.2447_12.peg, 499176.4.963_16.peg, 499176.4.2887_11_19.peg, 499176.4.964_7.peg, WP_042520463.1, EAA_RS0207030, WP_009889786.1, purN, EAA_RS0201340, EAA_RS0216345, KNZ77_RS17395, EAA_RS0217210, KNZ77_RS03925, EAA_RS0203685, 499176.4.962_1.peg, 499176.4.965.peg, EAA_RS0203705, WP_003432262.1, EAA_RS0203695, EAA_RS0207025, EAA_RS0209315, WP_009893306.1